Beta oxidation of odd-chain fatty acids (mitochondrial) in Homo sapiens
Subsystem of workspace (SysBioChalmers/LiverCellMetabolismSimulation), a genome-scale metabolic model of Homo sapiens. It holds 38 reactions and 11 genes.

1. Medium-Chain Acyl Coenzyme A Dehydrogenase, EC 1.3.8.7, 1.3.8.8, 1.3.8.9, 1.3.99.-
   FAD + heneicosanoyl-CoA → (2E)-heneicosenoyl-CoA + FADH2  (mitochondrion)
   Genes: ACADVL or ACADL or ACADM or ACAD9

2. Enoyl Coenzyme A Hydratase, EC 4.2.1.17
   (2E)-heneicosenoyl-CoA + H2O → 3-hydroxyheneicosanoyl-CoA  (mitochondrion)
   Genes: HADHA or ECHS1

3. 3-Hydroxyacyl Coenzyme A Dehydrogenase, EC 1.1.1.35, 1.1.1.211
   3-hydroxyheneicosanoyl-CoA + NAD+ → 3-oxoheneicosanoyl-CoA + H+ + NADH  (mitochondrion)
   Genes: HSD17B10 or HADHA or HADH

4. Acetyl Coenzyme A C-Acyltransferase, EC 2.3.1.16, 1.1.1.211
   3-oxoheneicosanoyl-CoA + CoA → acetyl-CoA + nonadecanoyl-CoA  (mitochondrion)
   Genes: HADHA or HADHB or ACAA2

5. Medium-Chain Acyl Coenzyme A Dehydrogenase, EC 1.3.8.7, 1.3.8.8, 1.3.8.9, 1.3.99.-
   FAD + nonadecanoyl-CoA → (2E)-nonadecenoyl-CoA + FADH2  (mitochondrion)
   Genes: ACADVL or ACADL or ACADM or ACAD9

6. Enoyl Coenzyme A Hydratase, EC 4.2.1.17
   (2E)-nonadecenoyl-CoA + H2O → 3-hydroxynonadecanoyl-CoA  (mitochondrion)
   Genes: HADHA or ECHS1

7. 3-Hydroxyacyl Coenzyme A Dehydrogenase, EC 1.1.1.35, 1.1.1.211
   3-hydroxynonadecanoyl-CoA + NAD+ → 3-oxononadecanoyl-CoA + H+ + NADH  (mitochondrion)
   Genes: HSD17B10 or HADHA or HADH

8. Acetyl Coenzyme A C-Acyltransferase, EC 2.3.1.16, 1.1.1.211
   3-oxononadecanoyl-CoA + CoA → acetyl-CoA + heptadecanoyl-CoA  (mitochondrion)
   Genes: HADHA or HADHB or ACAA2

9. Medium-Chain Acyl Coenzyme A Dehydrogenase, EC 1.3.8.7, 1.3.8.8, 1.3.8.9, 1.3.99.-
   FAD + heptadecanoyl-CoA → (2E)-heptadecenoyl-CoA + FADH2  (mitochondrion)
   Genes: ACADVL or ACADL or ACADM or ACAD9

10. Enoyl Coenzyme A Hydratase, EC 4.2.1.17
   (2E)-heptadecenoyl-CoA + H2O → 3-hydroxyheptadecanoyl-CoA  (mitochondrion)
   Genes: HADHA or ECHS1

11. 3-Hydroxyacyl Coenzyme A Dehydrogenase, EC 1.1.1.35, 1.1.1.211
   3-hydroxyheptadecanoyl-CoA + NAD+ → 3-oxoheptadecanoyl-CoA + H+ + NADH  (mitochondrion)
   Genes: HSD17B10 or HADHA or HADH

12. Acetyl Coenzyme A C-Acyltransferase, EC 2.3.1.16, 1.1.1.211
   3-oxoheptadecanoyl-CoA + CoA → acetyl-CoA + pentadecanoyl-CoA  (mitochondrion)
   Genes: HADHA or HADHB or ACAA2

13. Medium-Chain Acyl Coenzyme A Dehydrogenase, EC 1.3.8.7, 1.3.8.8, 1.3.8.9, 1.3.99.-
   FAD + pentadecanoyl-CoA → (2E)-pentadecenoyl-CoA + FADH2  (mitochondrion)
   Genes: ACADVL or ACADL or ACADM or ACAD9

14. Enoyl Coenzyme A Hydratase, EC 4.2.1.17
   (2E)-pentadecenoyl-CoA + H2O → 3-hydroxypentadecanoyl-CoA  (mitochondrion)
   Genes: HADHA or ECHS1

15. 3-Hydroxyacyl Coenzyme A Dehydrogenase, EC 1.1.1.35, 1.1.1.211
   3-hydroxypentadecanoyl-CoA + NAD+ → 3-oxopentadecanoyl-CoA + H+ + NADH  (mitochondrion)
   Genes: HSD17B10 or HADHA or HADH

16. Acetyl Coenzyme A C-Acyltransferase, EC 2.3.1.16, 1.1.1.211
   3-oxopentadecanoyl-CoA + CoA → acetyl-CoA + tridecanoyl-CoA  (mitochondrion)
   Genes: HADHA or HADHB or ACAA2

17. Medium-Chain Acyl Coenzyme A Dehydrogenase, EC 1.3.8.7, 1.3.8.8, 1.3.8.9, 1.3.99.-
   FAD + tridecanoyl-CoA → (2E)-tridecenoyl-CoA + FADH2  (mitochondrion)
   Genes: ACADVL or ACADL or ACADM or ACAD9

18. Enoyl Coenzyme A Hydratase, EC 4.2.1.17
   (2E)-tridecenoyl-CoA + H2O → 3-hydroxytridecanoyl-CoA  (mitochondrion)
   Genes: HADHA or ECHS1

19. 3-Hydroxyacyl Coenzyme A Dehydrogenase, EC 1.1.1.35, 1.1.1.211
   3-hydroxytridecanoyl-CoA + NAD+ → 3-oxotridecanoyl-CoA + H+ + NADH  (mitochondrion)
   Genes: HSD17B10 or HADHA or HADH

20. Acetyl Coenzyme A C-Acyltransferase, EC 2.3.1.16, 1.1.1.211
   3-oxotridecanoyl-CoA + CoA → acetyl-CoA + undecanoyl-CoA  (mitochondrion)
   Genes: HADHA or HADHB or ACAA2

21. Medium-Chain Acyl Coenzyme A Dehydrogenase, EC 1.3.8.7, 1.3.99.-
   FAD + undecanoyl-CoA → (2E)-undecenoyl-CoA + FADH2  (mitochondrion)
   Genes: ACADM or ACAD9

22. Enoyl Coenzyme A Hydratase, EC 4.2.1.17
   (2E)-undecenoyl-CoA + H2O → 3-hydroxyundecanoyl-CoA  (mitochondrion)
   Genes: HADHA or ECHS1

23. 3-Hydroxyacyl Coenzyme A Dehydrogenase, EC 1.1.1.35, 1.1.1.211
   3-hydroxyundecanoyl-CoA + NAD+ → 3-oxoundecanoyl-CoA + H+ + NADH  (mitochondrion)
   Genes: HSD17B10 or HADHA or HADH

24. Acetyl Coenzyme A C-Acyltransferase, EC 2.3.1.16, 1.1.1.211
   3-oxoundecanoyl-CoA + CoA → acetyl-CoA + nonanoyl-CoA  (mitochondrion)
   Genes: HADHA or HADHB or ACAA2

25. Medium-Chain Acyl Coenzyme A Dehydrogenase, EC 1.3.8.7, 1.3.99.-
   FAD + nonanoyl-CoA → (2E)-nonenoyl-CoA + FADH2  (mitochondrion)
   Genes: ACADM or ACAD9

26. Enoyl Coenzyme A Hydratase, EC 4.2.1.17
   (2E)-nonenoyl-CoA + H2O → 3-hydroxynonanoyl-CoA  (mitochondrion)
   Genes: HADHA or ECHS1

27. 3-Hydroxyacyl Coenzyme A Dehydrogenase, EC 1.1.1.35, 1.1.1.211
   3-hydroxynonanoyl-CoA + NAD+ → 3-oxononanoyl-CoA + H+ + NADH  (mitochondrion)
   Genes: HSD17B10 or HADHA or HADH

28. Acetyl Coenzyme A C-Acyltransferase, EC 2.3.1.16, 1.1.1.211
   3-oxononanoyl-CoA + CoA → acetyl-CoA + heptanoyl-CoA  (mitochondrion)
   Genes: HADHA or HADHB or ACAA2

29. Medium-Chain Acyl Coenzyme A Dehydrogenase, EC 1.3.8.7, 1.3.99.-
   FAD + heptanoyl-CoA → (2E)-heptenoyl-CoA + FADH2  (mitochondrion)
   Genes: ACADM or ACAD9

30. Enoyl Coenzyme A Hydratase, EC 4.2.1.17
   (2E)-heptenoyl-CoA + H2O → 3-hydroxyheptanoyl-CoA  (mitochondrion)
   Genes: HADHA or ECHS1

31. 3-Hydroxyacyl Coenzyme A Dehydrogenase, EC 1.1.1.35, 1.1.1.211
   3-hydroxyheptanoyl-CoA + NAD+ → 3-oxoheptanoyl-CoA + H+ + NADH  (mitochondrion)
   Genes: HSD17B10 or HADHA or HADH

32. Acetyl Coenzyme A C-Acyltransferase, EC 2.3.1.16, 1.1.1.211
   3-oxoheptanoyl-CoA + CoA → acetyl-CoA + pentanoyl-CoA  (mitochondrion)
   Genes: HADHA or HADHB or ACAA2

33. 2-Methyl-Branched-Chain-Enoyl Coenzyme A Reductase, EC 1.3.8.5
   FAD + pentanoyl-CoA → (2E)-pentenoyl-CoA + FADH2  (mitochondrion)
   Genes: ACADSB

34. Enoyl Coenzyme A Hydratase, EC 4.2.1.17
   (2E)-pentenoyl-CoA + H2O → 3-hydroxypentanoyl-CoA  (mitochondrion)
   Genes: HADHA or ECHS1

35. 3-Hydroxyacyl Coenzyme A Dehydrogenase, EC 1.1.1.35, 1.1.1.211
   3-hydroxypentanoyl-CoA + NAD+ → 3-oxopentanoyl-CoA + H+ + NADH  (mitochondrion)
   Genes: HSD17B10 or HADHA or HADH

36. Acetyl Coenzyme A C-Acyltransferase, EC 2.3.1.16, 1.1.1.211
   3-oxopentanoyl-CoA + CoA → acetyl-CoA + propanoyl-CoA  (mitochondrion)
   Genes: HADHA or HADHB or ACAA2

37. HMR 3396
   (10Z)-heptadecenoyl-CoA + 7 CoA + 6 FAD + 7 H2O + 7 NAD+ → 7 acetyl-CoA + 6 FADH2 + 7 H+ + 7 NADH + propanoyl-CoA  (mitochondrion)

38. HMR 3397
   9-heptadecenoyl-CoA + 7 CoA + 6 FAD + 7 H2O + 7 NAD+ → 7 acetyl-CoA + 6 FADH2 + 7 H+ + 7 NADH + propanoyl-CoA  (mitochondrion)

Genes: ACADVL, ACADL, ACADM, ACAD9, HADHA, ECHS1, HSD17B10, HADH, HADHB, ACAA2, ACADSB